Lactobacillus johnsonii N6.2 (Tjmoutinho/Lactobacillus), a genome-scale metabolic model of Lactobacillus johnsonii N6.2: subsystems with one or two reactions
The model file names no subsystems; reactions are grouped by the subsystem or pathway that their identifiers have in BiGG, VMH, KEGG or MetaCyc, so a group may be only a fragment of its pathway.

1. S-ribosylhomocysteine lyase, EC 4.4.1.21
   S-Ribosylhomocysteine -> Homocysteine + 4-5-dihydroxy-2-3-pentanedione  (cytosol)
   Genes: 1408186_._3_._peg_._1550
Subsystem: S-adenosyl-L-methionine cycle I

1. ATP:D-fructose-6-phosphate 1-phosphotransferase, EC 2.7.1.11
   ATP + D-fructose-6-phosphate <-> ADP + H+ + D-fructose-1,6-bisphosphate  (cytosol)
   Genes: 1408186_._3_._peg_._1059 or (1408186_._3_._peg_._1740 or 1408186_._3_._peg_._1741)
2. D-fructose-1,6-bisphosphate D-glyceraldehyde-3-phosphate-lyase (glycerone-phosphate-forming), EC 4.1.2.13
   D-fructose-1,6-bisphosphate <-> Glycerone-phosphate + Glyceraldehyde3-phosphate  (cytosol)
   Genes: 1408186_._3_._peg_._497
Subsystem: Methane metabolism

1. acetyl-CoA:oxaloacetate C-acetyltransferase [(pro-S)-carboxymethyl-forming, ADP-phosphorylating], EC 2.3.3.8
   ATP + CoA + Citrate <-> ADP + Phosphate + Acetyl-CoA + Oxaloacetate  (cytosol)
   Genes: 1408186_._3_._peg_._1218
2. (S)-malate hydro-lyase (fumarate-forming), EC 4.2.1.2
   L-Malate <-> H2O + Fumarate  (cytosol)
   Genes: 1408186_._3_._peg_._795
Subsystem: Citrate cycle (TCA cycle)

1. diphosphate phosphohydrolase, EC 3.6.1.1
   H2O + PPi -> 2 Phosphate + H+  (cytosol)
   Genes: 1408186_._3_._peg_._963
Subsystem: (aminomethyl)phosphonate degradation

1. N-Acetyl-beta-alanine amidohydrolase, EC 3.5.1.21
   H2O + N-Acetyl-beta-alanine <-> Acetate + beta-Alanine  (cytosol)
   Genes: 1408186_._3_._peg_._125
Subsystem: beta-Alanine metabolism

1. CTP:ethanolamine-phosphate cytidylyltransferase, EC 2.7.7.14
   CTP + Ciliatine <-> PPi + H+ + CMPciliatine  (cytosol)
   Genes: 1408186_._3_._peg_._1367
Subsystem: Phosphonate and phosphinate metabolism

1. galactarate hydro-lyase (5-dehydro-4-deoxy-D-glucarate-forming), EC 4.2.1.42
   D-Mucic acid -> H2O + 5-Dehydro-4-deoxy-D-glucarate  (cytosol)
   Genes: 1408186_._3_._peg_._1090
2. rxn07493, EC 2.7.7.-, 2.7.7.69
   Phosphate + H+ + GDP-L-galactose <-> GDP + L-Galactose 1-phosphate  (cytosol)
   Genes: 1408186_._3_._peg_._1039
Subsystem: Ascorbate and aldarate metabolism

1. ATP:acetate phosphotransferase, EC 2.7.2.1, 2.7.2.15
   ATP + Acetate <-> ADP + Acetylphosphate  (cytosol)
   Genes: 1408186_._3_._peg_._1220 or 1408186_._3_._peg_._464
2. acetyl-CoA:phosphate acetyltransferase, EC 2.3.1.8
   Phosphate + Acetyl-CoA <-> CoA + Acetylphosphate  (cytosol)
   Genes: 1408186_._3_._peg_._1248
Subsystem: Taurine and hypotaurine metabolism

1. N-(D-1-carboxyethyl)-beta-alanine:NAD+ oxidoreductase (beta-alanine-forming), EC 1.5.1.26
   H2O + NAD + beta-Alanopine <-> NADH + Pyruvate + H+ + beta-Alanine  (cytosol)
   Genes: 1408186_._3_._peg_._1416 or 1408186_._3_._peg_._779
Subsystem: pyruvate fermentation to opines

1. acetaldehyde:NAD+ oxidoreductase (CoA-acetylating), EC 1.2.1.10
   NAD + CoA + Acetaldehyde <-> NADH + Acetyl-CoA + H+  (cytosol)
   Genes: 1408186_._3_._peg_._1495
2. L-phenylalanine carboxy-lyase (phenylethylamine-forming), EC 4.1.1.28, 4.1.1.53
   L-Phenylalanine + H+ -> CO2 + Phenethylamine  (cytosol)
   Genes: 1408186_._3_._peg_._870
Subsystem: Phenylalanine metabolism

1. Acetyl-CoA:acetyl-CoA C-acetyltransferase, EC 2.3.1.9
   2 Acetyl-CoA <-> CoA + Acetoacetyl-CoA  (cytosol)
   Genes: 1408186_._3_._peg_._1335 or 1408186_._3_._peg_._1335
2. primary_alcohol:NAD+ oxidoreductase, EC 1.1.1.1, 1.1.1.71
   NAD + 1-Alcohol <-> NADH + H+ + RCHO  (cytosol)
   Genes: 1408186_._3_._peg_._1495
Subsystem: Fatty Acid Degradation

1. L-Citrulline N5-carbamoyldihydrolase, EC 3.5.1.20
   H2O + 2 H+ + Citrulline <-> CO2 + NH3 + Ornithine  (cytosol)
   Genes: 1408186_._3_._peg_._61 or 1408186_._3_._peg_._787 or 1408186_._3_._peg_._788 or 1408186_._3_._peg_._987
Subsystem: L-proline biosynthesis II (from arginine)

1. UDP-N-acetyl-D-mannosamine:N-acetyl-beta-D-glucosaminyldiphosphoundecaprenol beta-1,4-N-acetylmannosaminyltransferase, EC 2.4.1.187
   UDP-N-acetyl-D-mannosamine + Undecaprenyl diphospho N-acetyl-glucosamine <-> UDP + N-Acetyl-beta-D-mannosaminyl-1,4-N-acetyl-D- glucosaminyldiphosphoundecaprenol  (cytosol)
   Genes: 1408186_._3_._peg_._1456
Subsystem: poly(ribitol phosphate) wall teichoic acid biosynthesis I (B. subtilis)

1. rxn07312, EC 2.1.1.41
   S-Adenosyl-L-methionine + Cycloartenol <-> S-Adenosyl-homocysteine + H+ + 24-Methylenecycloartanol  (cytosol)
   Genes: 1408186_._3_._peg_._778
2. S-Adenosyl-L-methionine:zymosterol C-methyltransferase, EC 2.1.1.41
   S-Adenosyl-L-methionine + Zymosterol <-> S-Adenosyl-homocysteine + H+ + Fecosterol  (cytosol)
   Genes: 1408186_._3_._peg_._778
Subsystem: Steroid biosynthesis

1. sucrose:sucrose 1'-beta-D-fructosyltransferase, EC 2.4.1.99
   2 Sucrose <-> D-Glucose + 1F-beta-D-Fructosylsucrose  (cytosol)
   Genes: 1408186_._3_._peg_._1453
Subsystem: fructan biosynthesis

1. glycerol transport in/out via diffusion reversible
   Glycerol [cytosol] <-> Glycerol [extracellular]
   Genes: 1408186_._3_._peg_._511
Subsystem: glycerol degradation I

1. ATP:3'-dephospho-CoA 5-triphosphoribosyltransferase, EC 2.4.2.52, 2.7.8.25
   ATP + Dephospho-CoA <-> Adenine + 2'-(5''-triphosphoribosyl)-3'-dephospho-CoA  (cytosol)
   Genes: 1408186_._3_._peg_._1200
Subsystem: citrate lyase activation

1. ATP:1D-myo-inositol-1,3,4,6-tetrakisphosphate 5-phosphotransferase, EC 2.7.1.140
   ATP + Inositol 1,3,4,6-tetrakisphosphate <-> ADP + Inositol 1,3,4,5,6-pentakisphosphate  (cytosol)
   Genes: 1408186_._3_._peg_._155
Subsystem: Inositol phosphate metabolism

1. rxn03762, EC 2.5.1.66
   L-Arginine + Glyceraldehyde3-phosphate <-> Phosphate + H+ + L-N2-(2-Carboxyethyl)arginine  (cytosol)
   Genes: 1408186_._3_._peg_._239
Subsystem: Clavulanic acid biosynthesis

1. ATP:riboflavin 5'-phosphotransferase, EC 2.7.1.26
   ATP + Riboflavin <-> ADP + FMN + H+  (cytosol)
   Genes: 1408186_._3_._peg_._763 and 1408186_._3_._peg_._763
2. ATP:FMN adenylyltransferase, EC 2.7.7.2
   ATP + FMN -> PPi + FAD  (cytosol)
   Genes: 1408186_._3_._peg_._763 and 1408186_._3_._peg_._763
Subsystem: Riboflavin metabolism

1. Sedoheptulose 1,7-bisphosphate D-glyceraldehyde-3-phosphate-lyase, EC 4.1.2.-, 4.1.2.13
   Sedoheptulose 1,7-bisphosphate <-> Glycerone-phosphate + D-Erythrose4-phosphate  (cytosol)
   Genes: 1408186_._3_._peg_._497
2. D-fructose-6-phosphate D-erythrose-4-phosphate-lyase (adding phosphate; acetyl-phosphate-forming), EC 4.1.2.22
   Phosphate + D-fructose-6-phosphate -> H2O + Acetylphosphate + D-Erythrose4-phosphate  (cytosol)
   Genes: 1408186_._3_._peg_._615
Subsystem: Carbon fixation in photosynthetic organisms

1. acetyl-CoA:acetoacetyl-CoA C-acetyltransferase (thioester-hydrolysing, carboxymethyl-forming), EC 2.3.3.10, 4.1.3.5
   H2O + Acetyl-CoA + Acetoacetyl-CoA -> CoA + H+ + HMG-CoA  (cytosol)
   Genes: 1408186_._3_._peg_._1333
Subsystem: Synthesis and degradation of ketone bodies

1. rxn07261, EC 2.7.8.1
   CMP + 2 H+ + Plasmenylethanolamine <-> CDPethanolamine + 1-Alkenyl-2-acylglycerol  (cytosol)
   Genes: 1408186_._3_._peg_._1161
2. CDPethanolamine:1-alkyl-2-acylglycerol ethanolaminephosphotransferase, EC 2.7.8.1
   CDPethanolamine + 1-Alkyl-2-acylglycerol <-> CMP + 2 H+ + 1-Alkyl-2-acylglycerophosphoethanolamine  (cytosol)
   Genes: 1408186_._3_._peg_._1161
Subsystem: Ether lipid metabolism

1. UDP galactose:undecaprenyl-phosphate galactose phosphotransferase, EC 2.7.8.6
   UDP-galactose + Undecaprenylphosphate <-> UMP + alpha-D-Galactosyl-diphosphoundecaprenol  (cytosol)
   Genes: 1408186_._3_._peg_._1104
Subsystem: succinoglycan biosynthesis

1. 6-Amino-2-oxohexanoate cyclation
   2-Oxo-6-aminocaproate -> H2O + H+ + delta1-Piperideine-2-carboxylate  (cytosol)
Subsystem: Lysine degradation

1. trans-3-Chloro-2-propene-1-ol:NAD+ oxidoreductase, EC 1.1.1.1
   NAD + trans-3-Chloro-2-propene-1-ol <-> NADH + H+ + 3-Chloroallyl aldehyde  (cytosol)
   Genes: 1408186_._3_._peg_._1495
2. cis-3-Chloro-2-propene-1-ol:NAD+ oxidoreductase, EC 1.1.1.1
   NAD + cis-3-Chloro-2-propene-1-ol <-> NADH + H+ + cis-3-Chloroallyl aldehyde  (cytosol)
   Genes: 1408186_._3_._peg_._1495
Subsystem: Chloroalkane and chloroalkene degradation

1. S-Adenosyl-L-methionine:5,7,4'-trihydroxyflavone 4'-O-methyltransferase, EC 2.1.1.75
   S-Adenosyl-L-methionine + Apigenin <-> S-Adenosyl-homocysteine + H+ + Acacetin  (cytosol)
   Genes: 1408186_._3_._peg_._744
Subsystem: Flavone and flavonol biosynthesis

1. (R)-Acetoin racemase, EC 5.1.2.4
   ACTN <-> (S)-Acetoin  (cytosol)
   Genes: 1408186_._3_._peg_._710
Subsystem: Butanoate metabolism

1. Farnesyl diphosphate:Isopentenyl diphosphate farnesyl cistransferase, EC 2.5.1.-
   Isopentenyldiphosphate + Farnesyldiphosphate -> PPi + H+ + trans,trans,cis-Geranylgeranyl diphosphate  (cytosol)
   Genes: 1408186_._3_._peg_._751
Subsystem: rubber biosynthesis

1. nitrite:NADP+ oxidoreductase, EC 1.7.1.2, 1.7.1.3
   H2O + NADP + Nitrite <-> NADPH + H+ + Nitrate  (cytosol)
   Genes: 1408186_._3_._peg_._410
Subsystem: Nitrogen metabolism

1. dimethylallyl-diphosphate:leachianone-G 2''-dimethylallyltransferase, EC 2.5.1.71
   DMAPP + Leachianone G <-> PPi + H+ + Sophoraflavanone G  (cytosol)
   Genes: 1408186_._3_._peg_._1342
Subsystem: sophoraflavanone G biosynthesis

1. (2-naphthyl)methanol:NAD+ oxidoreductase, EC 1.1.1.1
   NAD + (2-Naphthyl)methanol <-> NADH + H+ + 2-Naphthaldehyde  (cytosol)
   Genes: 1408186_._3_._peg_._1495
2. 1-hydroxymethylnaphthalene:NAD+ oxidoreductase, EC 1.1.1.1
   NAD + 1-Naphthalenemethanol <-> NADH + H+ + 1-Naphthaldehyde  (cytosol)
   Genes: 1408186_._3_._peg_._1495
Subsystem: Naphthalene degradation

1. rxn11040, EC 1.1.1.343, 1.1.1.44
   NAD + 6-Phospho-D-gluconate <-> NADH + CO2 + D-Ribulose5-phosphate  (cytosol)
   Genes: 1408186_._3_._peg_._1764
Subsystem: heterolactic fermentation

1. F(1)-ATPase, EC 3.6.3.14, 7.1.2.2
   ADP [cytosol] + Phosphate [cytosol] + 4 H+ [extracellular] <-> H2O [cytosol] + ATP [cytosol] + 3 H+ [cytosol]
   Genes: 1408186_._3_._peg_._1192 and 1408186_._3_._peg_._1193 and 1408186_._3_._peg_._1194 and 1408186_._3_._peg_._1195 and 1408186_._3_._peg_._1196
Subsystem: ATP biosynthesis

1. alanine racemase, EC 5.1.1.1
   L-Alanine <-> D-Alanine  (cytosol)
   Genes: 1408186_._3_._peg_._277 or 1408186_._3_._peg_._1615
2. D-AlanineD-Alanine ligase (ADP-forming), EC 6.3.2.4
   ATP + 2 D-Alanine -> ADP + Phosphate + H+ + Ala-Ala  (cytosol)
Subsystem: D-Alanine metabolism

1. CTP:3-deoxy-D-manno-octulosonate cytidylyltransferase, EC 2.7.7.38
   CTP + KDO -> PPi + H+ + CMP-KDO  (cytosol)
   Genes: 1408186_._3_._peg_._752
Subsystem: Lipopolysaccharide biosynthesis

1. D-lactate dehydrogenase, EC 1.1.-.-, 1.1.2.4, 1.1.5.-
   D-Lactate + Ubiquinone-8 -> Pyruvate + Ubiquinol-8  (cytosol)
   Genes: 1408186_._3_._peg_._49
Subsystem: superpathway of methylglyoxal degradation

1. dihydronicotinamide adenine dinucleotide-coenzyme Q reductase, EC 1.6.5.2, 1.6.5.3, 1.6.5.9
   NADH + H+ + Ubiquinone-8 -> NAD + Ubiquinol-8  (cytosol)
   Genes: 1408186_._3_._peg_._877
Subsystem: aerobic respiration I (cytochrome c)

1. 2'-hydroxybiphenyl-2-sulfinate sulfohydrolase, EC 3.13.1.3
   H2O + 2'-Hydroxybiphenyl-2-sulfinate <-> Sulfite + 2-Biphenylol  (cytosol)
   Genes: 1408186_._3_._peg_._226
Subsystem: dibenzothiophene desulfurization

1. 3-Ketolactose galactohydrolase, EC 3.2.1.23
   H2O + 3-Ketolactose <-> beta-D-Glucose + 3-Keto-beta-D-galactose  (cytosol)
   Genes: 1408186_._3_._peg_._1280 or 1408186_._3_._peg_._551
Subsystem: lactose degradation II

1. violaxanthin-neoxanthin isomerase (epoxide-opening), EC 5.3.99.9
   Violaxanthin <-> Neoxanthin  (cytosol)
   Genes: 1408186_._3_._peg_._174 or 1408186_._3_._peg_._344
2. violaxanthin-neoxanthin isomerase (epoxide-opening), EC 5.3.99.9
   9'-cis-Neoxanthin <-> 9-cis-Violaxanthin  (cytosol)
   Genes: 1408186_._3_._peg_._174 or 1408186_._3_._peg_._344
Subsystem: Carotenoid biosynthesis

1. (Z)-phenylacetaldehyde-oxime hydro-lyase, EC 4.99.1.7
   (Z)-Phenylacetaldehyde oxime <-> H2O + Benzyl cyanide  (cytosol)
   Genes: 1408186_._3_._peg_._277
Subsystem: Cyanoamino acid metabolism

1. geranylgeranyl-diphosphate:isopentenyl-diphosphate transtransferase, EC 2.5.1.81
   Isopentenyldiphosphate + Geranylgeranyl diphosphate -> PPi + H+ + pendp  (cytosol)
   Genes: 1408186_._3_._peg_._374
Subsystem: ophiobolin F biosynthesis

1. Trichloroethanol:NAD+ oxidoreductase, EC 1.1.1.1
   NADH + H+ + Chloral hydrate <-> H2O + NAD + Trichloroethanol  (cytosol)
   Genes: 1408186_._3_._peg_._1495
Subsystem: Metabolism of xenobiotics by cytochrome P450

1. CMP-N-acetylneuraminate:alpha-N-acetylneuraminyl-2,3-beta-D-galactoside alpha-2,8-N-acetylneuraminyltransferase, EC 2.4.99.8
   CMP-N-acetylneuraminate + GM3 <-> CMP + H+ + GD3  (cytosol)
   Genes: 1408186_._3_._peg_._697
2. D-Galactosyl-N-acetyl-D-galactosaminyl-(N-acetylneuraminyl)-D- galactosyl-D-glucosylceramide galactohydrolase, EC 3.2.1.23
   H2O + GM1 <-> Galactose + GM2  (cytosol)
   Genes: 1408186_._3_._peg_._1280 or 1408186_._3_._peg_._551
Subsystem: Glycosphingolipid biosynthesis - ganglio series

1. 4-Carboxymuconolactone carboxy-lyase, EC 4.1.1.44
   H+ + 4-Carboxymuconolactone -> CO2 + 3-oxoadipate-enol-lactone  (cytosol)
   Genes: 1408186_._3_._peg_._1491
2. 4-hydroxybenzoate,NADPH:oxygen oxidoreductase (1-hydroxylating, decarboxylating), EC 1.14.13.64
   H2O + NADP + CO2 + Quinol -> NADPH + O2 + 2 H+ + 4-Hydroxybenzoate  (cytosol)
Subsystem: Benzoate degradation

1. Glycerol:NAD+ oxidoreductase, EC 1.1.1.-, 1.1.1.1, 1.1.1.21
   NAD + Glycerol <-> NADH + H+ + D-Glyceraldehyde  (cytosol)
   Genes: 1408186_._3_._peg_._1495
Subsystem: Glycerolipid metabolism

1. 5'-deoxy-5-fluorocytidine aminohydrolase, EC 3.5.4.5
   H2O + H+ + 5'-Deoxy-5-fluorocytidine <-> NH3 + Doxifluridine  (cytosol)
   Genes: 1408186_._3_._peg_._694 or 1408186_._3_._peg_._917
Subsystem: Drug metabolism - other enzymes

1. methyloxaloacetate carboxy-lyase (2-oxobutanoate-forming), EC 4.1.1.3
   CO2 + 2-Oxobutyrate <-> H+ + Methyloxaloacetate  (cytosol)
   Genes: 1408186_._3_._peg_._927
Subsystem: C5-Branched dibasic acid metabolism

1. ATP:Sedoheptulose 7-phosphate 1-phosphotransferase, EC 2.7.1.11
   ATP + Sedoheptulose7-phosphate <-> ADP + H+ + Sedoheptulose 1,7-bisphosphate  (cytosol)
   Genes: 1408186_._3_._peg_._1059 or (1408186_._3_._peg_._1740 or 1408186_._3_._peg_._1741)
Subsystem: sedoheptulose bisphosphate bypass

1. hydroxypyruvate carboxy-lyase (glycolaldehyde-forming), EC 4.1.1.40
   H+ + Hydroxypyruvate <-> CO2 + Glycolaldehyde  (cytosol)
   Genes: 1408186_._3_._peg_._1491
Subsystem: Glyoxylate and dicarboxylate metabolism

1. D-glucose-6-phosphate:NADP+ 1-oxidoreductase, EC 1.1.1.363, 1.1.1.49
   NADP + D-glucose-6-phosphate <-> NADPH + H+ + 6-phospho-D-glucono-1-5-lactone  (cytosol)
   Genes: 1408186_._3_._peg_._448
Subsystem: pentose phosphate pathway (oxidative branch) I

1. 7,8-dihydropteroate:L-glutamate ligase (ADP-forming), EC 6.3.2.12, 6.3.2.17
   ATP + L-Glutamate + Dihydropteroate -> ADP + Phosphate + H+ + Dihydrofolate  (cytosol)
   Genes: 1408186_._3_._peg_._1173 and 1408186_._3_._peg_._1173
2. Tetrahydrofolate:L-glutamate gamma-ligase (ADP-forming), EC 6.3.2.17
   ATP + L-Glutamate + Tetrahydrofolate -> ADP + Phosphate + H+ + THF-L-glutamate  (cytosol)
   Genes: 1408186_._3_._peg_._1173 and 1408186_._3_._peg_._1173
Subsystem: Folate biosynthesis

1. D-Arabinonate hydro-lyase, EC 4.2.1.5
   D-Arabinonate <-> H2O + 2-Dehydro-3-deoxy-D-xylonate  (cytosol)
   Genes: 1408186_._3_._peg_._1312
Subsystem: superpathway of pentose and pentitol degradation

1. 4-methyl-2-oxopentanoate:NAD+ oxidoreductase (CoA-mehtylpropanoylating), EC 1.2.1.25
   NAD + CoA + 4MOP -> NADH + CO2 + Isovaleryl-CoA  (cytosol)
Subsystem: L-leucine degradation I

1. L-Isoleucine:NAD+ oxidoreductase(deaminating), EC 1.4.1.9
   H2O + NAD + L-Isoleucine -> NADH + NH3 + H+ + 3MOP  (cytosol)
Subsystem: Valine, leucine and isoleucine biosynthesis

1. UDP-N-acetyl-D-glucosamine:undecaprenyl-phosphate N-acetyl-D-glucosamine phosphotransferase, EC 2.7.8.33
   UDP-N-acetylglucosamine + Undecaprenylphosphate -> UMP + Undecaprenyl diphospho N-acetyl-glucosamine  (cytosol)
Subsystem: enterobacterial common antigen biosynthesis

1. fatty-acyl-ACP hydrolase, EC 3.1.2.14
   ocdca + ACP -> H2O + Octadecanoyl-ACP  (cytosol)
2. FabH, EC 2.3.1.180
   CoA + CO2 + Acetoacetyl-ACP -> Acetyl-CoA + Malonyl-acyl-carrierprotein-  (cytosol)
Subsystem: Fatty acid biosynthesis

1. S-adenosyl-L-methionine:N,N-dimethylglycine N-methyltransferase, EC 2.1.1.-, 2.1.1.157, 2.1.1.161
   S-Adenosyl-homocysteine + H+ + BET -> S-Adenosyl-L-methionine + Dimethylglycine  (cytosol)
2. S-adenosyl-L-methionine:sarcosine N-methyltransferase, EC 2.1.1.-, 2.1.1.156, 2.1.1.157
   S-Adenosyl-homocysteine + H+ + Dimethylglycine -> S-Adenosyl-L-methionine + Sarcosine  (cytosol)
Subsystem: glycine betaine biosynthesis IV (from glycine)

1. (S)-3-methyl-2-oxopentanoate:NAD+ 2-oxidoreductase (CoA-methylbutanoylating), EC 1.2.1.-, 1.2.1.25
   NAD + CoA + 3MOP -> NADH + CO2 + 2-Methylbutyryl-CoA  (cytosol)
Subsystem: L-isoleucine degradation I

1. 1,4-dihydroxy-2-naphthoate octaprenyltransferase, EC 2.5.1.74
   1-4-Dihydroxy-2-naphthoate + Farnesylfarnesylgeraniol -> CO2 + PPi + 2-Demethylmenaquinol 8  (cytosol)
2. S-adenosylmethione:2-demthylmenaquinole methyltransferase (menaquinone 8), EC 2.1.1.163
   S-Adenosyl-L-methionine + 2-Demethylmenaquinol 8 -> S-Adenosyl-homocysteine + H+ + Menaquinol 8  (cytosol)
Subsystem: superpathway of chorismate metabolism